Fatty acid biosynthesis in an organism or community that the file does not name
Subsystem of 13568_2018_635_MOESM2_ESM (zoey-rw/soil_microbe_GEMs), a genome-scale metabolic model of an organism or community that the file does not name. It holds 9 reactions and 5 genes.
The model file names no subsystems; reactions are grouped by the subsystem or pathway that their identifiers have in BiGG, VMH, KEGG or MetaCyc, so a group may be only a fragment of its pathway.

- NADP + (R)-3-Hydroxybutanoyl-[acyl-carrier protein] <-> H+ + NADPH + Acetoacetyl-ACP in the cytoplasm. (3R)-3-Hydroxybutanoyl-[acyl-carrier protein]:NADP + oxidoreductase (EC 1.1.1.100, 2.3.1.85, 2.3.1.86), encoded by Nmar_0634 or Nmar_0173.
- NADP + (R)-3-Hydroxydecanoyl-[acyl-carrier protein] <-> NADPH + 3-oxodecanoyl-acp in the cytoplasm. (3R)-3-Hydroxydecanoyl-[acyl-carrier-protein]:NADP + oxidoreductase (EC 1.1.1.100, 2.3.1.85, 2.3.1.86), encoded by Nmar_0634 or Nmar_0173.
- NADP + (R)-3-Hydroxyoctanoyl-[acyl-carrier protein] <-> H+ + NADPH + 3-oxooctanoyl-acp in the cytoplasm. (3R)-3-Hydroxyoctanoyl-[acyl-carrier-protein]:NADP + oxidoreductase (EC 1.1.1.100, 2.3.1.85, 2.3.1.86), encoded by Nmar_0634 or Nmar_0173.
- NADP + R-3-hydroxypalmitoyl-acyl-carrierprotein- <-> H+ + NADPH + 3-oxohexadecanoyl-acp in the cytoplasm. (3R)-3-Hydroxypalmitoyl-[acyl-carrier-protein]:NADP + oxidoreductase (EC 1.1.1.100, 2.3.1.85, 2.3.1.86), encoded by Nmar_0634 or Nmar_0173.
- NADP + HMA <-> H+ + NADPH + 3-oxotetradecanoyl-acp in the cytoplasm. (3R)-3-Hydroxytetradecanoyl-[acyl-carrier-protein]:NADP + oxidoreductase (EC 1.1.1.100, 2.3.1.85, 2.3.1.86), encoded by Nmar_0634 or Nmar_0173.
- NADP + D-3-Hydroxyhexanoyl-[acp] <-> H+ + NADPH + 3-Oxohexanoyl-[acp] in the cytoplasm. (3R)-3-Hydroxyhexanoyl-[acyl-carrier-protein]:NADP + oxidoreductase (EC 1.1.1.100, 2.3.1.85, 2.3.1.86), encoded by Nmar_0634 or Nmar_0173.
- NADP + D-3-Hydroxydodecanoyl-[acp] <-> H+ + NADPH + 3-oxododecanoyl-acp in the cytoplasm. (3R)-3-Hydroxydodecanoyl-[acyl-carrier-protein]:NADP + oxidoreductase (EC 1.1.1.100, 2.3.1.85, 2.3.1.86), encoded by Nmar_0634 or Nmar_0173.
- H+ + NADPH + 3-Oxostearoyl-[acp] <-> NADP + 3-Hydroxystearoyl-[acp] in the cytoplasm. 3-oxoacyl-[acyl-carrier-protein] reductase (n-C10:0) (EC 1.1.1.100), encoded by Nmar_0634.
- ATP + H+ + Acetyl-CoA + H2CO3 -> Phosphate + ADP + Malonyl-CoA in the cytoplasm. acetyl-CoA:carbon-dioxide ligase (ADP-forming) (EC 6.4.1.2), encoded by Nmar_0272 and Nmar_0273 and Nmar_0274.

Genes: Nmar_0634, Nmar_0173, Nmar_0272, Nmar_0273, Nmar_0274